Cardiolipin Biosynthesis CL(i-12:0/a-15:0/i-22:0/i-21:0) (SMP0050071, PW050979)

Organism: Homo sapiens
Category: Disease

Summary
Cardiolipin (CL) is an important component of the inner mitochondrial membrane where it constitutes about 20% of the total lipid composition. It is essential for the optimal function of numerous enzymes that are involved in mitochondrial energy metabolism. (Wikipedia) Cardiolipin biosynthesis occurs mainly in the mitochondria, but there also exists an alternative synthesis route for CDP-diacylglycerol that takes place in the endoplasmic reticulum. This second route may supplement this pathway. All membrane-localized enzymes are coloured dark green in the image. First, dihydroxyacetone phosphate (or glycerone phosphate) from glycolysis is used by the cytosolic enzyme glycerol-3-phosphate dehydrogenase [NAD(+)] to synthesize sn-glycerol 3-phosphate. Second, the mitochondrial outer membrane enzyme glycerol-3-phosphate acyltransferase esterifies an acyl-group to the sn-1 position of sn-glycerol 3-phosphate to form 1-acyl-sn-glycerol 3-phosphate (lysophosphatidic acid or LPA). Third, the enzyme 1-acyl-sn-glycerol-3-phosphate acyltransferase converts LPA into phosphatidic acid (PA or 1,2-diacyl-sn-glycerol 3-phosphate) by esterifying an acyl-group to the sn-2 position of the glycerol backbone. PA is then transferred to the inner mitochondrial membrane to continue cardiolipin synthesis. Fourth, magnesium-dependent phosphatidate cytidylyltransferase catalyzes the conversion of PA into CDP-diacylglycerol. Fifth, CDP-diacylglycerol--glycerol-3-phosphate 3-phosphatidyltransferase synthesizes phosphatidylglycerophosphate (PGP). Sixth, phosphatidylglycerophosphatase and protein-tyrosine phosphatase dephosphorylates PGP to form phosphatidylglycerol (PG). Last, cardiolipin synthase catalyzes the synthesis of cardiolipin by transferring a phosphatidyl group from a second CDP-diacylglycerol to PG. It requires a divalent metal cation cofactor. Newly synthesized cardiolipins undergo remodeling, a process carried out by the enzyme tafazzin. A mutated tafazzin gene disrupts this post-synthetic remodeling and causes Barth syndrome (BTHS), an X-linked human disease (PMID: 16973164). BTHS patients seem to lack acyl specificity and consequently, many potential cardiolipin species can exist (PMID: 16226238).

Steps
1. NADH + Dihydroxyacetone phosphate + Hydrogen Ion => NAD + Glycerol 3-phosphate; enzyme: Glycerol-3-phosphate dehydrogenase [NAD(+)], cytoplasmic (GPD1)
2. Isododecanoyl-CoA + Glycerol 3-phosphate => Coenzyme A + LPA(i-12:0/0:0); enzyme: Glycerol-3-phosphate acyltransferase 1, mitochondrial (GPAM)
3. LPA(i-12:0/0:0) + Anteisopentadecanoyl-CoA => Coenzyme A + PA(i-12:0/a-15:0); enzyme: 1-acyl-sn-glycerol-3-phosphate acyltransferase epsilon (AGPAT5)
4. Cytidine triphosphate + PA(i-12:0/a-15:0) => CDP-DG(i-12:0/a-15:0) + Pyrophosphate; enzyme: Phosphatidate cytidylyltransferase 2 (CDS2); EC 2.7.7.41
5. CDP-DG(i-12:0/a-15:0) + Glycerol 3-phosphate => Cytidine monophosphate + PGP(i-12:0/a-15:0); enzyme: CDP-diacylglycerol--glycerol-3-phosphate 3-phosphatidyltransferase, mitochondrial (PGS1); EC 2.7.8.5
6. Water + PGP(i-12:0/a-15:0) => PG(i-12:0/a-15:0) + Phosphate; enzyme: Phosphatidylglycerophosphatase and protein-tyrosine phosphatase 1 (PTPMT1)
7. PG(i-12:0/a-15:0) + CDP-DG(i-22:0/i-21:0) => Cytidine monophosphate + CL(i-12:0/a-15:0/i-22:0/i-21:0); enzyme: Cardiolipin synthase (CRLS1)

Linked pathways
Glycolysis via Dihydroxyacetone phosphate

Proteins
Phosphatidate cytidylyltransferase 2 (CDS2, O95674); Cardiolipin synthase (CRLS1, Q9UJA2); CDP-diacylglycerol--glycerol-3-phosphate 3-phosphatidyltransferase, mitochondrial (PGS1, Q32NB8); Glycerol-3-phosphate acyltransferase 1, mitochondrial (GPAM, Q9HCL2); Glycerol-3-phosphate dehydrogenase [NAD(+)], cytoplasmic (GPD1, P21695); Phosphatidylglycerophosphatase and protein-tyrosine phosphatase 1 (PTPMT1, Q8WUK0); 1-acyl-sn-glycerol-3-phosphate acyltransferase epsilon (AGPAT5, Q9NUQ2)

Metabolites
Anteisopentadecanoyl-CoA; CDP-DG(i-12:0/a-15:0); CDP-DG(i-22:0/i-21:0); CL(i-12:0/a-15:0/i-22:0/i-21:0); Coenzyme A; Cytidine monophosphate; Cytidine triphosphate; Dihydroxyacetone phosphate; Glycerol 3-phosphate; Hydrogen Ion; Isododecanoyl-CoA; LPA(i-12:0/0:0); NAD; NADH; PA(i-12:0/a-15:0); PG(i-12:0/a-15:0); PGP(i-12:0/a-15:0); Phosphate; Pyrophosphate; Water

References
PMID 16678169, PMID 21173190, PMID 22409430, PMID 18238778, PMID 16460752, PMID 24549054, PMID 7772607, PMID 14702039, PMID 17974005